Lipopolysaccharide biosynthesis - Neisseria meningitidis 053442 (serogroup C)
KEGG pathway nmn00540
Organism: Neisseria meningitidis 053442 (serogroup C) (Prokaryotes > Bacteria > Betaproteobacteria > Neisseria)
The steps and any description are KEGG's general ones. This genome's genes are matched to them by orthology.
Class: Metabolism > Glycan biosynthesis and metabolism

[KDO2-lipid A biosynthesis, Raetz pathway, LpxL-LpxM type (module M00060, partly present)]
(1) UDP-N-acetyl-alpha-D-glucosamine => UDP-3-O-(3-hydroxytetradecanoyl)-N-acetylglucosamine. (3R)-3-Hydroxytetradecanoyl-[acyl-carrier protein] + UDP-N-acetyl-alpha-D-glucosamine <=> Acyl-carrier protein + UDP-3-O-(3-hydroxytetradecanoyl)-N-acetylglucosamine (R04567, EC 2.3.1.129). Catalysed by UDP-N-acetylglucosamine acyltransferase: lpxA (NMCC_1974).
(2) UDP-3-O-(3-hydroxytetradecanoyl)-N-acetylglucosamine => UDP-3-O-(3-hydroxytetradecanoyl)-D-glucosamine. UDP-3-O-(3-hydroxytetradecanoyl)-N-acetylglucosamine + H2O <=> UDP-3-O-(3-hydroxytetradecanoyl)-D-glucosamine + Acetate (R04587, EC 3.5.1.108). Catalysed by UDP-3-O-[3-hydroxymyristoyl] N-acetylglucosamine deacetylase: lpxC (NMCC_0020).
(3) UDP-3-O-(3-hydroxytetradecanoyl)-D-glucosamine => UDP-2,3-bis(3-hydroxytetradecanoyl)glucosamine. UDP-3-O-(3-hydroxytetradecanoyl)-D-glucosamine + (3R)-3-Hydroxytetradecanoyl-[acyl-carrier protein] <=> UDP-2,3-bis(3-hydroxytetradecanoyl)glucosamine + Acyl-carrier protein (R04550, EC 2.3.1.191). Catalysed by UDP-3-O-[3-hydroxymyristoyl] glucosamine N-acyltransferase: lpxD (NMCC_1972).
(4) UDP-2,3-bis(3-hydroxytetradecanoyl)glucosamine => Lipid X. UDP-2,3-bis(3-hydroxytetradecanoyl)glucosamine + H2O <=> UMP + Lipid X (R04549, EC 3.6.1.54). Catalysed by UDP-2,3-diacylglucosamine hydrolase: NMCC_0485.
(5) UDP-2,3-bis(3-hydroxytetradecanoyl)glucosamine + Lipid X => Lipid A disaccharide. UDP-2,3-bis(3-hydroxytetradecanoyl)glucosamine + Lipid X <=> UDP + Lipid A disaccharide (R04606, EC 2.4.1.182). Catalysed by lipid-A-disaccharide synthase: lpxB (NMCC_1949).
(6) Lipid A disaccharide => 2,3,2'3'-Tetrakis(3-hydroxytetradecanoyl)-D-glucosaminyl-1,6-beta-D-glucosamine 1,4'-bisphosphate. ATP + Lipid A disaccharide <=> ADP + 2,3,2'3'-Tetrakis(3-hydroxytetradecanoyl)-D-glucosaminyl-1,6-beta-D-glucosamine 1,4'-bisphosphate (R04657, EC 2.7.1.130). Catalysed by tetraacyldisaccharide 4'-kinase: lpxK (NMCC_0626).
(7) 2,3,2'3'-Tetrakis(3-hydroxytetradecanoyl)-D-glucosaminyl-1,6-beta-D-glucosamine 1,4'-bisphosphate => 3-Deoxy-D-manno-octulosonyl-lipid IV(A). 2,3,2'3'-Tetrakis(3-hydroxytetradecanoyl)-D-glucosaminyl-1,6-beta-D-glucosamine 1,4'-bisphosphate + CMP-3-deoxy-D-manno-octulosonate <=> 3-Deoxy-D-manno-octulosonyl-lipid IV(A) + CMP (R04658, EC 2.4.99.12). Catalysed by 3-deoxy-D-manno-octulosonic-acid transferase: kdtA (NMCC_0016).
(8) 3-Deoxy-D-manno-octulosonyl-lipid IV(A) => KDO2-lipid IVA. 3-Deoxy-D-manno-octulosonyl-lipid IV(A) + CMP-3-deoxy-D-manno-octulosonate <=> KDO2-lipid IVA + CMP (R05074, EC 2.4.99.13). Catalysed by 3-deoxy-D-manno-octulosonic-acid transferase: kdtA.
(9) KDO2-lipid IVA => Lauroyl-KDO2-lipid IV(A). Dodecanoyl-[acyl-carrier protein] + KDO2-lipid IVA <=> Lauroyl-KDO2-lipid IV(A) + Acyl-carrier protein (R05146, EC 2.3.1.241). Catalysed by Kdo2-lipid IVA lauroyltransferase/acyltransferase: NMCC_0427, msbB (NMCC_1324).
(10) Lauroyl-KDO2-lipid IV(A) => KDO2-lipid A. Reaction R05075. No gene is listed for this step.

[Further reactions]
1-Dephospho-KDO2-lipid A => 1-PEtN-KDO2-lipid A. Phosphatidylethanolamine + 1-Dephospho-KDO2-lipid A <=> Diacylglycerol + 1-PEtN-KDO2-lipid A (R12202, EC 2.7.8.43). Catalysed by lipid A ethanolaminephosphotransferase: NMCC_1538.
KDO2-lipid A => KDO2-lipid A 1-(2-aminoethyl diphosphate). Phosphatidylethanolamine + KDO2-lipid A <=> Diacylglycerol + KDO2-lipid A 1-(2-aminoethyl diphosphate) (R11555, EC 2.7.8.43). Catalysed by lipid A ethanolaminephosphotransferase: NMCC_1538.
KDO2-lipid A 1-(2-aminoethyl diphosphate) => KDO2-lipid A 1,4'-bis(2-aminoethyl diphosphate). Phosphatidylethanolamine + KDO2-lipid A 1-(2-aminoethyl diphosphate) <=> Diacylglycerol + KDO2-lipid A 1,4'-bis(2-aminoethyl diphosphate) (R11557, EC 2.7.8.43). Catalysed by lipid A ethanolaminephosphotransferase: NMCC_1538.
Octadecanoyl-[acyl-carrier protein] + H. pylori KDO2-lipid IVA <=> Stearoyl-KDO2-lipid IVA + Acyl-carrier protein (R12193, EC 2.3.1.-). Catalysed by Kdo2-lipid IVA lauroyltransferase/acyltransferase: NMCC_0427, msbB.
3-Deoxy-D-manno-octulosonyl-lipid IV(A) + CMP-3-deoxy-D-manno-octulosonate <=> Di[3-deoxy-D-manno-octulosonyl]-lipid IV(A) + CMP (R06285, EC 2.4.99.13). Catalysed by 3-deoxy-D-manno-octulosonic-acid transferase: kdtA.

[Other genes on the map]
rfaC (NMCC_2115): lipopolysaccharide heptosyltransferase I [K02841; EC 2.4.99.23]
rfaF (NMCC_1433): ADP-heptose:LPS heptosyltransferase II [K02843; EC 2.4.99.24]
